Thiamine metabolism - Escherichia coli SMS-3-5 (environmental)
KEGG pathway ecm00730
Organism: Escherichia coli SMS-3-5 (environmental) (Prokaryotes > Bacteria > Enterobacteria > Escherichia)
The steps and any description are KEGG's general ones. This genome's genes are matched to them by orthology.
Class: Metabolism > Metabolism of cofactors and vitamins

Thiamine biosynthesis, prokaryotes, AIR (+ DXP/tyrosine) => TMP/TPP (module M00127, complete in this genome):
(1) Sulfur-carrier protein => Adenylyl-[sulfur-carrier protein]. Sulfur-carrier protein + ATP <=> Adenylyl-[sulfur-carrier protein] + Diphosphate (R07459, EC 2.7.7.73). Catalysed by sulfur carrier protein ThiS adenylyltransferase: thiF (EcSMS35_4440).
(2) Adenylyl-[sulfur-carrier protein] => Thiocarboxy-[sulfur-carrier protein]. [Enzyme]-S-sulfanylcysteine + Adenylyl-[sulfur-carrier protein] + Reduced acceptor <=> AMP + Thiocarboxy-[sulfur-carrier protein] + [Enzyme]-cysteine + Acceptor (R07461, EC 2.8.1.4). Catalysed by tRNA uracil 4-sulfurtransferase: thiI (EcSMS35_0459).
(3) New starting compound: L-Tyrosine => Iminoglycine. L-Tyrosine + S-Adenosyl-L-methionine + Reduced acceptor <=> Iminoglycine + 4-Cresol + 5'-Deoxyadenosine + L-Methionine + Acceptor (R10246, EC 4.1.99.19). Catalysed by 2-iminoacetate synthase: thiH (EcSMS35_4437).
(4) 1-Deoxy-D-xylulose 5-phosphate + Iminoglycine + Thiocarboxy-[sulfur-carrier protein] => 2-[(2R,5Z)-2-Carboxy-4-methylthiazol-5(2H)-ylidene]ethyl phosphate. 1-Deoxy-D-xylulose 5-phosphate + Iminoglycine + Thiocarboxy-[sulfur-carrier protein] <=> 2-[(2R,5Z)-2-Carboxy-4-methylthiazol-5(2H)-ylidene]ethyl phosphate + Sulfur-carrier protein + 2 H2O (R10247, EC 2.8.1.10). Catalysed by thiazole synthase: thiG (EcSMS35_4438).
(5) 2-[(2R,5Z)-2-Carboxy-4-methylthiazol-5(2H)-ylidene]ethyl phosphate => 2-(2-Carboxy-4-methylthiazol-5-yl)ethyl phosphate. Reaction R09977. No gene is listed for this step.
(6) New starting compound: Aminoimidazole ribotide => 4-Amino-2-methyl-5-(phosphooxymethyl)pyrimidine. Aminoimidazole ribotide + S-Adenosyl-L-methionine <=> 4-Amino-2-methyl-5-(phosphooxymethyl)pyrimidine + 5'-Deoxyadenosine + L-Methionine + Formate + CO (R03472, EC 4.1.99.17). Catalysed by phosphomethylpyrimidine synthase: thiC (EcSMS35_4442).
(7) 4-Amino-2-methyl-5-(phosphooxymethyl)pyrimidine => 4-Amino-5-hydroxymethyl-2-methylpyrimidine diphosphate. ATP + 4-Amino-2-methyl-5-(phosphooxymethyl)pyrimidine <=> ADP + 4-Amino-5-hydroxymethyl-2-methylpyrimidine diphosphate (R04509, EC 2.7.4.7). Catalysed by hydroxymethylpyrimidine/phosphomethylpyrimidine kinase: thiD (EcSMS35_0961).
(8) 4-Amino-5-hydroxymethyl-2-methylpyrimidine diphosphate + 2-(2-Carboxy-4-methylthiazol-5-yl)ethyl phosphate => Thiamin monophosphate. 4-Amino-5-hydroxymethyl-2-methylpyrimidine diphosphate + 2-(2-Carboxy-4-methylthiazol-5-yl)ethyl phosphate <=> Thiamin monophosphate + Diphosphate + CO2 (R10712, EC 2.5.1.3). Catalysed by thiamine-phosphate pyrophosphorylase: thiE (EcSMS35_4441).
(9) Thiamin monophosphate => Thiamin diphosphate. ATP + Thiamin monophosphate <=> ADP + Thiamin diphosphate (R00617, EC 2.7.4.16). Catalysed by thiamine-monophosphate kinase: thiL (EcSMS35_0453).

Thiamine salvage pathway, HMP/HET => TMP (module M00899, complete in this genome):
(1) 5-(2-Hydroxyethyl)-4-methylthiazole => 4-Methyl-5-(2-phosphooxyethyl)thiazole. ATP + 5-(2-Hydroxyethyl)-4-methylthiazole <=> ADP + 4-Methyl-5-(2-phosphooxyethyl)thiazole (R04448, EC 2.7.1.50). Catalysed by hydroxyethylthiazole kinase: thiM (EcSMS35_0960).
(2) New starting compound: 4-Amino-5-hydroxymethyl-2-methylpyrimidine => 4-Amino-2-methyl-5-(phosphooxymethyl)pyrimidine. ATP + 4-Amino-5-hydroxymethyl-2-methylpyrimidine <=> ADP + 4-Amino-2-methyl-5-(phosphooxymethyl)pyrimidine (R03471, EC 2.7.1.49). Catalysed by hydroxymethylpyrimidine/phosphomethylpyrimidine kinase: thiD.
(3) 4-Amino-2-methyl-5-(phosphooxymethyl)pyrimidine => 4-Amino-5-hydroxymethyl-2-methylpyrimidine diphosphate. Reaction R04509 (thiD), as in step 7 of module M00127.
(4) 4-Amino-5-hydroxymethyl-2-methylpyrimidine diphosphate + 4-Methyl-5-(2-phosphooxyethyl)thiazole => Thiamin monophosphate. 4-Amino-5-hydroxymethyl-2-methylpyrimidine diphosphate + 4-Methyl-5-(2-phosphooxyethyl)thiazole <=> Diphosphate + Thiamin monophosphate (R03223, EC 2.5.1.3). Catalysed by thiamine-phosphate pyrophosphorylase: thiE.

Further reactions:
  Thiamin monophosphate => Thiamine. Thiamin monophosphate + H2O <=> Thiamine + Orthophosphate (R02135, EC 3.1.3.1, 3.1.3.100). Catalysed by alkaline phosphatase: phoA (EcSMS35_0413); ribosome biogenesis GTPase / thiamine phosphate phosphatase: rsgA (EcSMS35_4632).
  Thiamin diphosphate => Thiamin monophosphate. Thiamin diphosphate + H2O <=> Thiamin monophosphate + Orthophosphate (R00615, EC 3.6.1.-). Catalysed by ribosome biogenesis GTPase / thiamine phosphate phosphatase: rsgA.
  Thiamin diphosphate => Thiamin triphosphate. Thiamin diphosphate + ADP <=> Thiamin triphosphate + AMP (R11319, EC 2.7.4.3). Catalysed by adenylate kinase: adk (EcSMS35_0518).
  Thiamine => Thiamin monophosphate. ATP + Thiamine <=> ADP + Thiamin monophosphate (R02134, EC 2.7.1.89). Catalysed by thiamine kinase: thiK (EcSMS35_2020).
  D-Glyceraldehyde 3-phosphate + Pyruvate => 1-Deoxy-D-xylulose 5-phosphate. Pyruvate + D-Glyceraldehyde 3-phosphate <=> 1-Deoxy-D-xylulose 5-phosphate + CO2 (R05636, EC 2.2.1.7). Catalysed by 1-deoxy-D-xylulose-5-phosphate synthase: dxs (EcSMS35_0456).
  [Enzyme]-cysteine + L-Cysteine => [Enzyme]-S-sulfanylcysteine. [Enzyme]-cysteine + L-Cysteine <=> [Enzyme]-S-sulfanylcysteine + L-Alanine (R07460, EC 2.8.1.7). Catalysed by cysteine desulfurase: iscS (EcSMS35_2683).

Modules complete in this genome:
  Thiamine biosynthesis, prokaryotes, AIR (+ DXP/tyrosine) => TMP/TPP (M00127)
  Thiamine salvage pathway, HMP/HET => TMP (M00899)
